One subsystem of SRR9222366.asm1 (Gibbons-Lab/2021_microbiome_course_data), a genome-scale metabolic model of an organism or community that the file does not name: 3 reactions and 5 genes.
The model file names no subsystems; reactions are grouped by the subsystem or pathway that their identifiers have in BiGG, VMH, KEGG or MetaCyc, so a group may be only a fragment of its pathway.

1. Hydroxylamine reductase, EC 1.7.1.10, 1.7.99.1
   2 H+ + Hydroxylamine + Nicotinamide adenine dinucleotide - reduced <-> H2O + Nicotinamide adenine dinucleotide + Ammonium  (cytosol)
   Genes: k79_173_2 or k79_2190_2 or k79_6426_5

2. NAR_syn_2
   Reduced ferredoxin + 2 H+ + Nitrate -> Oxidized ferredoxin + H2O + Nitrite  (cytosol)
   Genes: k79_3761_62

3. NTRARz
   Nitrate + Reduced thioredoxin -> H2O + Nitrite + Oxidized thioredoxin  (cytosol)
   Genes: k79_4209_33

Genes: k79_173_2, k79_2190_2, k79_6426_5, k79_3761_62, k79_4209_33

Subsystem: Nitrite metabolism